Generated by homology with MetaCyc database (JunGeng/Microbiota-D3): Entner-Doudoroff pathway II (non-phosphorylative)
Organism: Alistipes sp. HGB5
3 reactions and 3 genes.

- 2-phospho-D-glycerate <-> phosphoenolpyruvate + H2O in the system. enolase;phosphoglycerate enolase;phosphopyruvate hydratase (EC 4.2.1.11), encoded by WP_009597099.1.
- ADP + phosphoenolpyruvate + H+ -> ATP + pyruvate in the system. pyruvate kinase (EC 2.7.1.40), encoded by WP_009598842.1.
- CoA + 2 Oxidized-ferredoxins + pyruvate <-> acetyl-CoA + CO2 + H+ + 2 Reduced-ferredoxins in the system. pyruvate synthase;pyruvate:ferredoxin oxidoreductase;pyruvate ferredoxin oxidoreductase;pyruvate-ferredoxin oxidoreductase (EC 1.2.7.1), encoded by WP_009598917.1.